Model Exported from COBRA Toolbox (emilpaulitz/PCM): Nicotinate and nicotinamide metabolism
Organism: an organism or community that the file does not name
12 reactions and 43 genes.

- O2, oxygen + Aspartate → Hydrogen peroxide + iminoaspartate in the chloroplast. L-aspartate:oxygen oxidoreductase (EC 1.4.3.16), encoded by ATws_4_5G22510. Rhea 25876, 25877; KEGG R00481; MetaNetX MNXR198894.
- NAD+ + NADPH ⇌ NADH + NADP+ in the chloroplast. NADPH:NAD+ oxidoreductase (EC 1.6.1.1, 1.6.1.2, 1.6.1.3), no gene assigned. Rhea 11692, 11693; KEGG R00112; MetaNetX MNXR101898.
- H2O, water + NAD+ → Adenosine 5-monophosphate + 2 H+, proton + Nicotinamide D-ribonucleotide in the chloroplast. NAD+ phosphohydrolase (EC 3.6.1.22, 3.6.1.9), encoded by At5g20070. Rhea 11800, 11801; KEGG R00103; MetaNetX MNXR145755. Imported from aragem model, gpr from Uniprot
- H2O, water + H+, proton + Nicotinamide → Ammonia + Nicotinate in the chloroplast. nicotinamide amidohydrolase (EC 3.5.1.19), encoded by GRMZM2G022192_T01.CDS or GRMZM5G819320_T01.CDS or GRMZM2G022192_T03.CDS or GRMZM5G819320_T02.CDS or GRMZM2G022192_T02.CDS or GRMZM2G443495_T02.CDS or GRMZM2G053466_T07.CDS or GRMZM2G169087_T01.CDS or GRMZM2G117614_T01.CDS or GRMZM2G053466_T08.CDS or GRMZM2G117614_T04.CDS or GRMZM2G111309_T01.CDS or GRMZM2G053466_T04.CDS or GRMZM2G443495_T04.CDS or GRMZM2G443495_T05.CDS or GRMZM2G159542_T02.CDS or GRMZM2G117614_T03.CDS or GRMZM2G443495_T01.CDS or GRMZM2G053466_T03.CDS or GRMZM2G159542_T01.CDS or GRMZM2G053466_T01.CDS or GRMZM2G053466_T02.CDS or GRMZM2G103825_T01.CDS or GRMZM2G023023_T01.CDS or GRMZM2G053466_T06.CDS or GRMZM2G443495_T03.CDS or GRMZM2G117614_T02.CDS or GRMZM2G053466_T05.CDS. Rhea 14545, 14546; KEGG R01268; MetaNetX MNXR101977. Evidence and GPR from Uniprot or BRENDA
- H2O, water + Adenosine 5-triphosphate + 5-Phosphoribosyl 1-pyrophosphate + Nicotinate → Adenosine 5-diphosphate + Orthophosphate + Diphosphate, Pyrophosphate + H+, proton + Nicotinic acid ribonucleotide in the chloroplast. 5-phospho-alpha-D-ribose 1-diphosphate:nicotinate ligase (ADP, diphosphate-forming) (EC 6.3.4.21), encoded by Potri.007G045400 or Potri.005G139800. Rhea 36163, 36164; KEGG R01724; MetaNetX MNXR188489. Evidence and GPR from Uniprot or BRENDA
- Adenosine 5-triphosphate + H+, proton + Nicotinamide D-ribonucleotide → NAD+ + Diphosphate, Pyrophosphate in the chloroplast. ATP:nicotinamide-nucleotide adenylyltransferase (EC 2.7.7.1, 2.7.7.18), encoded by unknown gene. Rhea 21360, 21361; KEGG R00137; MetaNetX MNXR95841. Evidence and GPR from Uniprot or BRENDA
- Adenosine 5-triphosphate + H+, proton + Nicotinic acid ribonucleotide → Diphosphate, Pyrophosphate + Deamino-NAD+ in the chloroplast. ATP:nicotinamide-nucleotide adenylyltransferase (EC 2.7.7.1, 2.7.7.18), encoded by Potri.005G032300 or Potri.013G021900 or Potri.T047200. Rhea 22860, 22861; KEGG R03005; MetaNetX MNXR188513. Evidence and GPR from Uniprot or BRENDA
- H2O, water + Deamino-NAD+ → Adenosine 5-monophosphate + 2 H+, proton + Nicotinic acid ribonucleotide in the chloroplast. deamino-NAD+ nucleotidohydrolase (EC 3.6.1.22, 3.6.1.9), encoded by At5g20070. KEGG R03004; MetaNetX MNXR190936. Imported from aragem model, gpr from Uniprot
- Adenosine 5-triphosphate + Ammonia + Deamino-NAD+ → NAD+ + Diphosphate, Pyrophosphate + Adenosine 5-monophosphate + H+, proton in the chloroplast. deamido-NAD+:ammonia ligase (AMP-forming) (EC 6.3.1.5, 6.3.5.1), encoded by unknown gene. Rhea 21188, 21189; KEGG R00189; MetaNetX MNXR188487. Evidence and GPR from Uniprot or BRENDA
- H2O, water + Adenosine 5-triphosphate + Glutamine + Deamino-NAD+ → NAD+ + Diphosphate, Pyrophosphate + Adenosine 5-monophosphate + Glutamate + H+, proton in the chloroplast. deamido-NAD+:L-glutamine amido-ligase (AMP-forming) (EC 6.3.5.1), encoded by Potri.003G143700 or Potri.001G087400. Rhea 24384, 24385; KEGG R00257; MetaNetX MNXR190938. Evidence and GPR from Uniprot or BRENDA
- H2O, water + NADP+ → NAD+ + Orthophosphate in the chloroplast. NADP+ 2'-phosphohydrolase (EC 3.1.3.108), encoded by GRMZM5G839422_T01.CDS or GRMZM2G110063_T01.CDS or GRMZM2G110063_T02.CDS. Rhea 28050, 28051; KEGG R00118; MetaNetX MNXR101798. Evidence and GPR from Uniprot or BRENDA
- H2O, water + NAD+ + Succinate semialdehyde → NADH + H+, proton + Succinate in the chloroplast. succinate-semialdehyde:NAD+ oxidoreductase (EC 1.2.1.16, 1.2.1.24), encoded by Potri.016G102000 or Potri.010G174000 or Potri.008G081900. Rhea 13217, 13218; KEGG R00713; MetaNetX MNXR104540. Evidence and GPR from Uniprot or BRENDA

Genes: ATws_4_5G22510, At5g20070, GRMZM5G839422_T01.CDS, GRMZM2G110063_T01.CDS, GRMZM2G110063_T02.CDS, GRMZM2G022192_T01.CDS, GRMZM5G819320_T01.CDS, GRMZM2G022192_T03.CDS, GRMZM5G819320_T02.CDS, GRMZM2G022192_T02.CDS, GRMZM2G443495_T02.CDS, GRMZM2G053466_T07.CDS, GRMZM2G169087_T01.CDS, GRMZM2G117614_T01.CDS, GRMZM2G053466_T08.CDS, GRMZM2G117614_T04.CDS, GRMZM2G111309_T01.CDS, GRMZM2G053466_T04.CDS, GRMZM2G443495_T04.CDS, GRMZM2G443495_T05.CDS, GRMZM2G159542_T02.CDS, GRMZM2G117614_T03.CDS, GRMZM2G443495_T01.CDS, GRMZM2G053466_T03.CDS, GRMZM2G159542_T01.CDS, GRMZM2G053466_T01.CDS, GRMZM2G053466_T02.CDS, GRMZM2G103825_T01.CDS, GRMZM2G023023_T01.CDS, GRMZM2G053466_T06.CDS, GRMZM2G443495_T03.CDS, GRMZM2G117614_T02.CDS, GRMZM2G053466_T05.CDS, Potri.016G102000, Potri.010G174000, Potri.008G081900, Potri.003G143700, Potri.001G087400, Potri.007G045400, Potri.005G139800, Potri.005G032300, Potri.013G021900, Potri.T047200